AGORA2 Escherichia coli O157 H7 str LSU 61: Phenylalanine metabolism
Organism: Escherichia coli O157 H7 str LSU 61
25 reactions and 25 genes.

1. 3-hydroxycinnamate hydroxylase (3HCINNMH), EC 1.14.13.-
   3-hydroxycinnamic acid + proton + Nicotinamide adenine dinucleotide - reduced + O2 -> 2,3-dihydroxicinnamic acid + Water + Nicotinamide adenine dinucleotide  (cytosol)
   Genes: ECOSU61_RS06920

2. 3-(3-hydroxy-phenyl)propionate hydroxylase (3HPPPNH), EC 1.14.13.-
   3-(3-hydroxy-phenyl)propionate + proton + Nicotinamide adenine dinucleotide - reduced + O2 -> 3-(2,3-Dihydroxyphenyl)propanoate + Water + Nicotinamide adenine dinucleotide  (cytosol)
   Genes: ECOSU61_RS06920

3. Cinnamate dioxygenase (CINNDO), EC 1.14.12.19, 1.14.12.-
   trans-Cinnamate + proton + Nicotinamide adenine dinucleotide - reduced + O2 -> cis-3-(3-carboxyethenyl)-3,5-cyclohexadiene-1,2-diol + Nicotinamide adenine dinucleotide  (cytosol)
   Genes: ECOSU61_RS17535 or ECOSU61_RS17530

4. 2,3-dihydroxycinnamate dehydrogenase (DHCIND), EC 1.3.1.87
   cis-3-(3-carboxyethenyl)-3,5-cyclohexadiene-1,2-diol + Nicotinamide adenine dinucleotide -> 2,3-dihydroxicinnamic acid + proton + Nicotinamide adenine dinucleotide - reduced  (cytosol)
   Genes: ECOSU61_RS17520

5. 3-deoxy-D-arabino-heptulosonate 7-phosphate synthetase (DDPA), EC 4.1.2.15
   D-Erythrose 4-phosphate + Water + Phosphoenolpyruvate -> 2-Dehydro-3-deoxy-D-arabino-heptonate 7-phosphate + hydrogenphosphate  (cytosol)
   Genes: unknown genes and (ECOSU61_RS17215 or ECOSU61_RS21940 or ECOSU61_RS04680)

6. 3-dehydroquinate synthase (DHQS), EC 4.2.3.4
   2-Dehydro-3-deoxy-D-arabino-heptonate 7-phosphate -> 3-Dehydroquinate + hydrogenphosphate  (cytosol)
   Genes: ECOSU61_RS13185

7. 3-dehydroquinate dehydratase, irreversible (DHQTi), EC 4.2.1.10
   3-Dehydroquinate -> 3-Dehydroshikimate + Water  (cytosol)
   Genes: ECOSU61_RS21995

8. shikimate dehydrogenase (SHK3Dr), EC 1.1.1.25
   3-Dehydroshikimate + proton + Nicotinamide adenine dinucleotide phosphate - reduced <-> Nicotinamide adenine dinucleotide phosphate + Shikimate  (cytosol)
   Genes: ECOSU61_RS13610 or ECOSU61_RS22000

9. shikimate kinase (SHKK), EC 2.7.1.71
   ATP + Shikimate -> ADP + proton + Shikimate 5-phosphate  (cytosol)
   Genes: 926032.3.2171_1.peg

10. 3-phosphoshikimate 1-carboxyvinyltransferase (PSCVT), EC 2.5.1.19
   Phosphoenolpyruvate + Shikimate 5-phosphate <-> 5-O-(1-Carboxyvinyl)-3-phosphoshikimate + hydrogenphosphate  (cytosol)
   Genes: 926032.3.4150_6.peg

11. chorismate synthase (CHORS), EC 4.2.3.5
   5-O-(1-Carboxyvinyl)-3-phosphoshikimate -> chorismate + hydrogenphosphate  (cytosol)
   Genes: 926032.3.1061.peg

12. chorismate mutase (CHORM), EC 5.4.99.5
   chorismate -> Prephenate  (cytosol)
   Genes: 926032.3.1314_10_13.peg or 926032.3.1315_10_23.peg

13. L-arogenate:2-oxoglutarate aminotransferase (LARGNAT), EC 2.6.1.57
   L-Arogenate + Oxaloacetate <-> L-aspartate + Prephenate  (cytosol)
   Genes: 926032.3.2947_16.peg or 926032.3.3229_21.peg or 926032.3.4170_16_21.peg or 926032.3.4170_16_21.peg or 926032.3.757_20.peg

14. prephenate dehydratase (PPNDH), EC 4.2.1.51
   proton + Prephenate -> Carbon dioxide + Water + keto-phenylpyruvate  (cytosol)
   Genes: 926032.3.1314_10_13.peg

15. Phenylalanine Transaminase (PHETA1), EC 2.6.1.1, 2.6.1.42, 2.6.1.5, 2.6.1.57, 2.6.1.58, 2.6.1.9
   2-Oxoglutarate + L-phenylalanine <-> L-glutamate + keto-phenylpyruvate  (cytosol)
   Genes: 926032.3.2947_16.peg or 926032.3.3229_21.peg or 926032.3.4170_16_21.peg or 926032.3.4170_16_21.peg or 926032.3.757_20.peg

16. 2-hydroxy-6-ketonona-2,4-dienedioic acid hydrolase (HKNDDH), EC 3.7.1.-
   Water + 2-Hydroxy-6-oxonona-2,4-diene-1,9-dioate -> proton + 2-Oxopent-4-enoate + Succinate  (cytosol)
   Genes: ECOSU61_RS06910

17. 2-oxopent-4-enoate hydratase (OP4ENH), EC 4.2.1.80
   Water + 2-Oxopent-4-enoate -> 4-Hydroxy-2-oxopentanoate  (cytosol)
   Genes: ECOSU61_RS06905

18. 4-hydroxy-2-oxopentanoate aldolase (HOPNTAL), EC 4.1.3.39
   4-Hydroxy-2-oxopentanoate -> Acetaldehyde + Pyruvate  (cytosol)
   Genes: ECOSU61_RS06895

19. 2-hydroxy-6-ketononotrienedioate hydrolase (HKNTDH), EC 3.7.1.14
   Water + 2-hydroxy-6-ketononatrienedioate -> Fumarate + proton + 2-Oxopent-4-enoate  (cytosol)
   Genes: ECOSU61_RS06910

20. Melilotate 3-monooxygenase (MELTOX), EC 1.14.13.4
   proton + Melilotate + Nicotinamide adenine dinucleotide - reduced + O2 -> 3-(2,3-Dihydroxyphenyl)propanoate + Water + Nicotinamide adenine dinucleotide  (cytosol)
   Genes: ECOSU61_RS06920

21. Phenylacetate Coenzyme A Ligase (PACCOAL), EC 6.2.1.30
   ATP + Coenzyme A + phenylacetate -> AMP + phenylacetyl-CoA(4-) + Diphosphate  (cytosol)

22. predicted multicomponent oxygenase/reductase subunit for phenylacetic acid degradation (PHACOAO), EC 1.14.13.149
   Water + O2 + phenylacetyl-CoA(4-) -> cis-dihydrodiol derivative of phenylacetyl-CoA  (cytosol)

23. Beta-ketoadipyl-CoA thiolase (KACOAT2), EC 2.3.1.16
   Coenzyme A + cis-dihydrodiol derivative of phenylacetyl-CoA + Water -> Acetyl-CoA + 3-hydroxyadipyl-CoA  (cytosol)

24. Phenylpropanoate Dioxygenase (PPPNDO), EC 1.14.12.19
   proton + Nicotinamide adenine dinucleotide - reduced + O2 + Phenylpropanoate -> cis-3-(3-carboxyethyl)-3,5-cyclohexadiene-1,2-diol + Nicotinamide adenine dinucleotide  (cytosol)
   Genes: ECOSU61_RS17535 or ECOSU61_RS17530 or (ECOSU61_RS17525 and ECOSU61_RS17515)

25. 2,3-dihydroxyphenylpropionate dehydrogenase (DHPPD), EC 1.3.1.87
   cis-3-(3-carboxyethyl)-3,5-cyclohexadiene-1,2-diol + Nicotinamide adenine dinucleotide -> 3-(2,3-Dihydroxyphenyl)propanoate + proton + Nicotinamide adenine dinucleotide - reduced  (cytosol)
   Genes: ECOSU61_RS17520